A KEGG organism pathway
Organism: Danio rerio (zebrafish) (Eukaryotes > Animals > Fishes > Cypriniformes) (part 13 of 13)
The steps and any description are KEGG's general ones. This genome's genes are matched to them by orthology.

Further reactions:
15(S)-HPETE <=> 15H-11,12-EETA (R07042, EC 1.14.14.1). Catalysed by cytochrome P450 family 2 subfamily J: cyp2p8, cyp2p7, cyp2p6, cyp2p9, cyp2p10, cyp2j20.
15H-11,12-EETA <=> 11,12,15-THETA. 15H-11,12-EETA + H2O <=> 11,12,15-THETA (R07044, EC 1.14.14.1). Catalysed by cytochrome P450 family 2 subfamily J: cyp2p8, cyp2p7, cyp2p6, cyp2p9, cyp2p10, cyp2j20.
11H-14,15-EETA <=> 11,14,15-THETA. 11H-14,15-EETA + H2O <=> 11,14,15-THETA (R07045, EC 1.14.14.1). Catalysed by cytochrome P450 family 2 subfamily J: cyp2p8, cyp2p7, cyp2p6, cyp2p9, cyp2p10, cyp2j20.
19(S)-HETE <=> Arachidonate. Arachidonate + [Reduced NADPH---hemoprotein reductase] + Oxygen <=> 19(S)-HETE + [Oxidized NADPH---hemoprotein reductase] + H2O (R07046, EC 1.14.14.1, 1.14.14.80). Catalysed by cytochrome P450 family 2 subfamily J: cyp2p8, cyp2p7, cyp2p6, cyp2p9, cyp2p10, cyp2j20; long-chain fatty acid omega-monooxygenase: cyp2u1.
9(10)-EpOME <=> Linoleate. Linoleate + Oxygen + NADPH + H+ <=> 9(10)-EpOME + NADP+ + H2O (R07055, EC 1.14.14.1). Catalysed by cytochrome P450 family 2 subfamily J: cyp2p8, cyp2p7, cyp2p6, cyp2p9, cyp2p10, cyp2j20; cytochrome P450 family 3 subfamily A: cyp3c1, cyp3c3, cyp3a65, cyp3c2, cyp3c4.
12(13)-EpOME <=> Linoleate. Linoleate + Oxygen + NADPH + H+ <=> 12(13)-EpOME + NADP+ + H2O (R07056, EC 1.14.14.1). Catalysed by cytochrome P450 family 2 subfamily J: cyp2p8, cyp2p7, cyp2p6, cyp2p9, cyp2p10, cyp2j20; cytochrome P450 family 3 subfamily A: cyp3c1, cyp3c3, cyp3a65, cyp3c2, cyp3c4.
1-(1-Alkenyl)-sn-glycero-3-phosphoethanolamine <=> O-1-Alk-1-enyl-2-acyl-sn-glycero-3-phosphoethanolamine. O-1-Alk-1-enyl-2-acyl-sn-glycero-3-phosphoethanolamine + H2O <=> 1-(1-Alkenyl)-sn-glycero-3-phosphoethanolamine + Carboxylate (R07379, EC 3.1.1.4). Catalysed by secretory phospholipase A2: proca1, pla2g12a, pla2g12b, pla2g10, pla2g1b, pla2g3; phospholipase B1, membrane-associated: si:dkey-177p2.18, plb1; cytosolic phospholipase A2: pla2g4cl1, si:ch73-55i23.1, pla2g4aa, zgc:101699, pla2g4ab, pla2g4f.2, pla2g4f.1; calcium-independent phospholipase A2: pla2g6; HRAS-like suppressor 3: rarres3l, rarres3.
1-(1-Alkenyl)-sn-glycero-3-phosphoethanolamine <=> 1-(1-Alkenyl)-sn-glycerol. 1-(1-Alkenyl)-sn-glycero-3-phosphoethanolamine + H2O <=> 1-(1-Alkenyl)-sn-glycerol + Ethanolamine phosphate (R07380, EC 3.1.4.-). Catalysed by ectonucleotide pyrophosphatase/phosphodiesterase family member 6: enpp6 (791915).
1-(1-Alkenyl)-sn-glycero-3-phosphoethanolamine <=> 1-(1-Alkenyl)-sn-glycero-3-phosphate. 1-(1-Alkenyl)-sn-glycero-3-phosphoethanolamine + H2O <=> 1-(1-Alkenyl)-sn-glycero-3-phosphate + Ethanolamine (R07388, EC 3.1.4.39). Catalysed by ectonucleotide pyrophosphatase/phosphodiesterase family member 2: enpp2 (100332039), enpp2l (101886447); lysophospholipase D: gdpd3a (406482), gdpd1 (445504), gdpd3b (567286).
9-cis-Retinol <=> 9-cis-Retinal. 9-cis-Retinol + NAD+ <=> 9-cis-Retinal + NADH + H+ (R08382, EC 1.1.1.315). Catalysed by 11-cis-retinol dehydrogenase / 3alpha-hydroxysteroid dehydrogenase: rdh5.
9-cis-Retinal <=> 9-cis-Retinoic acid. 9-cis-Retinal + Oxygen + H2O <=> 9-cis-Retinoic acid + Hydrogen peroxide (R08384, EC 1.2.3.1). Catalysed by aldehyde oxidase: aox6, aox5.
9-cis-Retinal <=> 9-cis-Retinoic acid. 9-cis-Retinal + NAD+ + H2O <=> 9-cis-Retinoic acid + NADH + H+ (R08385, EC 1.2.1.36). Catalysed by retinal dehydrogenase: aldh1a2, aldh1a3.
9-cis-Retinol <=> 9-cis-Retinal. 9-cis-Retinol + NADP+ <=> 9-cis-Retinal + NADPH + H+ (R08383, EC 1.1.1.-). Catalysed by dehydrogenase/reductase SDR family member 4: dhrs4; retinol dehydrogenase 12: si:dkey-94e7.2, si:dkey-73n8.3, si:ch211-107o10.3, rdh12, rdh12l, zgc:112332, crdhl, crdh.
Allopregnanolone <=> 5alpha-Pregnane-3alpha,17alpha-diol-20-one. Allopregnanolone + [Reduced NADPH---hemoprotein reductase] + Oxygen <=> 5alpha-Pregnane-3alpha,17alpha-diol-20-one + [Oxidized NADPH---hemoprotein reductase] + H2O (R13213, EC 1.14.14.19). Catalysed by steroid 17alpha-monooxygenase / 17alpha-hydroxyprogesterone deacetylase: cyp17a1, cyp17a2.
N-Acetyl-D-galactosamine <=> N-Acetyl-alpha-D-galactosamine 1-phosphate. N-Acetyl-D-galactosamine + ATP <=> N-Acetyl-alpha-D-galactosamine 1-phosphate + ADP (R08967, EC 2.7.1.157). Catalysed by N-acetylgalactosamine kinase: galk2 (792268).
Links Long-chain acyl-CoA and CoA. Long-chain acyl-CoA + H2O <=> Long-chain fatty acid + CoA (R09450, EC 3.1.2.2). Catalysed by acyl-coenzyme A thioesterase 1/2/4: acot19, acot20, acot21; acyl-coenzyme A thioesterase THEM4: them4 (791152); acyl-coenzyme A thioesterase 7: acot7; acyl-coenzyme A thioesterase MBLAC2: mblac2 (563823).
Prostaglandin F2alpha <=> Prostaglandin H2. Thioredoxin + Prostaglandin H2 <=> Thioredoxin disulfide + Prostaglandin F2alpha (R09506, EC 1.11.1.20). Catalysed by prostamide/prostaglandin F2alpha synthase: prxl2b (406605).
FADH2 <=> FAD. FAD + NADPH + H+ <=> FADH2 + NADP+ (R09520, EC 1.5.1.30). Catalysed by biliverdin reductase / flavin reductase: blvrb.
Phosphatidylinositol-3,4,5-trisphosphate <=> 1-Phosphatidyl-1D-myo-inositol 3,4-bisphosphate. Phosphatidylinositol-3,4,5-trisphosphate + H2O <=> 1-Phosphatidyl-1D-myo-inositol 3,4-bisphosphate + Orthophosphate (R09827, EC 3.1.3.36, 3.1.3.86). Catalysed by inositol polyphosphate 5-phosphatase INPP5B/F: inpp5b, ocrl; phosphatidylinositol-3,4,5-trisphosphate 5-phosphatase 1: inpp5d (559103); phosphatidylinositol-3,4,5-trisphosphate 5-phosphatase 2: inppl1a (325179), inppl1b (368433); inositol polyphosphate 5-phosphatase INPP5E: inpp5e; synaptojanin: synj1.
Leukotriene C4 <=> Leukotriene D4. Leukotriene C4 + H2O <=> Leukotriene D4 + L-Glutamate (R09875, EC 3.4.19.14). Catalysed by gamma-glutamyltranspeptidase / glutathione hydrolase / leukotriene-C4 hydrolase: ggt5b, si:ch73-59p9.2, ggt1a, ggt1l2.2, ggt1b, ggt5a.
2,3-Epoxymenaquinone <=> Menaquinol. 2,3-Epoxymenaquinone + Gla protein + H2O <=> Menaquinol + Gla protein precursor + CO2 + Oxygen (R09991, EC 4.1.1.90). Catalysed by vitamin K-dependent gamma-carboxylase: ggcx.
2,3-Epoxymenaquinone <=> Menaquinone. 2,3-Epoxymenaquinone + Dithiothreitol <=> Menaquinone + Oxidized dithiothreitol + H2O (R09992, EC 1.17.4.4). Catalysed by vitamin-K-epoxide reductase (warfarin-sensitive): vkorc1, vkorc1l1.
Linamarin <=> Acetone cyanohydrin. Linamarin + H2O <=> Acetone cyanohydrin + beta-D-Glucose (R10040, EC 3.2.1.21). Catalysed by beta-glucosidase: gba3.
N-Acetylaspartylglutamate <=> N-Acetyl-L-aspartate. ATP + N-Acetyl-L-aspartate + L-Glutamate <=> ADP + Orthophosphate + N-Acetylaspartylglutamate (R10678, EC 6.3.2.41). Catalysed by beta-citrylglutamate/N-acetylaspartylglutamate synthase: rimkla.
Very-long-chain (3R)-3-hydroxyacyl-CoA <=> Very-long-chain 3-oxoacyl-CoA. Very-long-chain (3R)-3-hydroxyacyl-CoA + NADP+ <=> Very-long-chain 3-oxoacyl-CoA + NADPH + H+ (R10826, EC 1.1.1.330). Catalysed by 17beta-estradiol 17-dehydrogenase / very-long-chain 3-oxoacyl-CoA reductase: hsd17b12b, hsd17b12a, hsd20b2.
Very-long-chain (3R)-3-hydroxyacyl-CoA <=> Very-long-chain trans-2,3-dehydroacyl-CoA. Very-long-chain (3R)-3-hydroxyacyl-CoA <=> Very-long-chain trans-2,3-dehydroacyl-CoA + H2O (R10827, EC 4.2.1.134). Catalysed by very-long-chain (3R)-3-hydroxyacyl-CoA dehydratase: hacd2 (334121), hacd3 (393441), hacd1 (553326), hacd4 (561303).
1-Phosphatidyl-1D-myo-inositol 3,5-bisphosphate <=> 1-Phosphatidyl-1D-myo-inositol 5-phosphate. 1-Phosphatidyl-1D-myo-inositol 3,5-bisphosphate + H2O <=> 1-Phosphatidyl-1D-myo-inositol 5-phosphate + Orthophosphate (R10928, EC 3.1.3.95). Catalysed by myotubularin: mtm1; myotubularin-related protein 1/2: mtmr2 (30644), mtmr1b (541517), mtmr1a (553750); myotubularin-related protein 3/4: 100333801, mtmr4 (393584), mtmr3 (393838); myotubularin-related protein 6/7/8: mtmr6 (327346), mtmr8 (393365), mtmr7b (559198), mtmr7a (678558); myotubularin-related protein 14: mtmr14 (323929).
1-Phosphatidyl-1D-myo-inositol 5-phosphate <=> 1-Phosphatidyl-D-myo-inositol 4,5-bisphosphate. ATP + 1-Phosphatidyl-1D-myo-inositol 5-phosphate <=> ADP + 1-Phosphatidyl-D-myo-inositol 4,5-bisphosphate (R05803, EC 2.7.1.149). Catalysed by 1-phosphatidylinositol-5-phosphate 4-kinase: pip4k2cb (100535634), pip4k2ca (373124), pip4k2ab (555920), pip4k2aa (560360).
(S)-2-Aminobutanoate <=> 2-Oxobutanoate. (S)-2-Aminobutanoate + 2-Oxoglutarate <=> 2-Oxobutanoate + L-Glutamate (R10991, EC 2.6.1.42). Catalysed by branched-chain amino acid aminotransferase: bcat1, bcat2.
(S)-2-Aminobutanoate <=> 2-Oxobutanoate. L-Alanine + 2-Oxobutanoate <=> Pyruvate + (S)-2-Aminobutanoate (R10992, EC 2.6.1.44). Catalysed by alanine-glyoxylate transaminase / (R)-3-amino-2-methylpropionate-pyruvate transaminase: agxt2.
(S)-2-Aminobutanoate <=> gamma-L-Glutamyl-L-2-aminobutyrate. ATP + L-Glutamate + (S)-2-Aminobutanoate <=> ADP + Orthophosphate + gamma-L-Glutamyl-L-2-aminobutyrate (R10993, EC 6.3.2.2). Catalysed by glutamate---cysteine ligase catalytic subunit: gclc; glutamate---cysteine ligase regulatory subunit: gclm.
gamma-L-Glutamyl-L-2-aminobutyrate <=> Ophthalmate. ATP + gamma-L-Glutamyl-L-2-aminobutyrate + Glycine <=> ADP + Orthophosphate + Ophthalmate (R10994, EC 6.3.2.3). Catalysed by glutathione synthase: gss.
1-Phosphatidyl-1D-myo-inositol 3,5-bisphosphate <=> 1-Phosphatidyl-1D-myo-inositol 3-phosphate. 1-Phosphatidyl-1D-myo-inositol 3,5-bisphosphate + H2O <=> 1-Phosphatidyl-1D-myo-inositol 3-phosphate + Orthophosphate (R12124, EC 3.1.3.-). Catalysed by phosphatidylinositol 3,5-bisphosphate 5-phosphatase: fig4a (100334605).
Polyprenol <=> Dolichol. Dolichol + NADP+ <=> Polyprenol + NADPH + H+ (R12299, EC 1.3.1.94). Catalysed by 3-oxo-5-alpha-steroid 4-dehydrogenase 3 / polyprenol reductase: srd5a3.
Dolichol <=> Dolichyl phosphate. CTP + Dolichol <=> CDP + Dolichyl phosphate (R01018, EC 2.7.1.108). Catalysed by dolichol kinase: dolk (799960).
Dolichol <=> Dolichal. Dolichol + NADP+ <=> Dolichal + NADPH + H+ (R13403, EC 1.1.1.441). Catalysed by polyprenol dehydrogenase [NAD(P)H]: dhrsx (100318301).
Dolichal <=> ditrans,polycis-Polyprenal. Dolichal + NADP+ <=> ditrans,polycis-Polyprenal + NADPH + H+ (R13444, EC 1.3.1.94). Catalysed by 3-oxo-5-alpha-steroid 4-dehydrogenase 3 / polyprenol reductase: srd5a3.
C22972 <=> C22966 + Hexadecanoic acid. C22972 + H2O <=> C22966 + Hexadecanoic acid (R12687, EC 3.-.-.-). Catalysed by GPI inositol-deacylase: pgap1.
C22966 <=> C22967. C22966 + H2O <=> C22967 + Unsaturated fatty acid (R13395, EC 3.1.1.-). Catalysed by post-GPI attachment to proteins factor 3: pgap3.
Daidzin <=> Daidzein. Daidzin + H2O <=> Daidzein + beta-D-Glucose (R13051, EC 3.2.1.21). Catalysed by beta-glucosidase: gba3.
5alpha-Pregnane-3,20-dione <=> 5alpha-Pregnan-17alpha-ol-3,20-dione. 5alpha-Pregnane-3,20-dione + [Reduced NADPH---hemoprotein reductase] + Oxygen <=> 5alpha-Pregnan-17alpha-ol-3,20-dione + [Oxidized NADPH---hemoprotein reductase] + H2O (R13212, EC 1.14.14.19). Catalysed by steroid 17alpha-monooxygenase / 17alpha-hydroxyprogesterone deacetylase: cyp17a1, cyp17a2.
(GlcN)1 (Man)3 (EtN)2 (P)2 (protein)1 (Ino-P)1 <=> (GalNAc)1 (GlcN)1 (Man)3 (EtN)2 (P)2 (protein)1 (Ino-P)1. UDP-N-acetyl-D-galactosamine + G13046 <=> UDP + G13350 (R13390). Catalysed by post-GPI attachment to proteins factor 4: pgap4 (768199).
(GalNAc)1 (GlcN)1 (Man)3 (EtN)2 (P)2 (protein)1 (Ino-P)1 <=> (Gal)1 (GalNAc)1 (GlcN)1 (Man)3 (EtN)2 (P)2 (protein)1 (Ino-P)1. UDP-D-galactose + G13350 <=> UDP + G13351 (R13391, EC 2.4.1.62). Catalysed by ganglioside galactosyltransferase: b3galt4.
Polyprenol <=> ditrans,polycis-Polyprenal. Polyprenol + NAD+ <=> ditrans,polycis-Polyprenal + NADH + H+ (R13402, EC 1.1.1.441). Catalysed by polyprenol dehydrogenase [NAD(P)H]: dhrsx.
21-Deoxycortisol <=> 11beta-Hydroxyandrost-4-ene-3,17-dione. 21-Deoxycortisol + [Reduced NADPH---hemoprotein reductase] + Oxygen <=> 11beta-Hydroxyandrost-4-ene-3,17-dione + Acetate + [Oxidized NADPH---hemoprotein reductase] + H2O (R13460, EC 1.14.14.32). Catalysed by steroid 17alpha-monooxygenase / 17alpha-hydroxyprogesterone deacetylase: cyp17a1, cyp17a2.
Acyl-[acyl-carrier protein] + Malonyl-[acyl-carrier protein] <=> 3-Oxoacyl-[acyl-carrier protein] + CO2 + Acyl-carrier protein (R02768, EC 2.3.1.179). Catalysed by 3-oxoacyl-[acyl-carrier-protein] synthase II: oxsm.

Other genes on the map:
ndufc1 (100000992): NADH dehydrogenase [ubiquinone] 1 subunit C1, mitochondrial [K03967]
cox5bb (100002384): cytochrome c oxidase subunit 5B, mitochondrial-like [K02265]
ndufa4l2a (100003066): NADH dehydrogenase [ubiquinone] 1 alpha subcomplex subunit 4-like 2 [K03948]
tcirg1a (100003139): V-type proton ATPase 116 kDa subunit a 3 [K02154]
atp6ap1a (100004566): ATPase H+ transporting accessory protein 1a precursor [K03662]
cox11 (100005158): COX11 homolog, cytochrome c oxidase assembly protein [K02258]
glceb (100007670): heparosan-N-sulfate-glucuronate 5-epimerase [K01793; EC 5.1.3.17]
ndst3 (100317129): heparan sulfate N-deacetylase/N-sulfotransferase NDST4 [K02579; EC 3.5.1.-, 2.8.2.8]
ndst1a (100329944): heparan sulfate N-deacetylase/N-sulfotransferase NDST1 [K02576; EC 3.5.1.-, 2.8.2.8]
si:dkey-96f10.1 (100330415): 6-phosphofructo-2-kinase/fructose-2, 6-bisphosphatase isoform X1 [K19028; EC 2.7.1.105, 3.1.3.46]
si:dkey-85n7.8 (100330915): cytochrome c oxidase subunit 8 [K02273]
ndufb3 (100332034): NADH dehydrogenase [ubiquinone] 1 beta subcomplex subunit 3 [K03959]
b3gat1b (100332644): galactosylgalactosylxylosylprotein 3-beta-glucuronosyltransferase 1 [K00735; EC 2.4.1.135]
si:ch73-173p19.2 (100332691): V-type H+-transporting ATPase subunit a [K02154]
uqcr10 (100333064): cytochrome b-c1 complex subunit 9 [K00419]
uqcr11 (100333135): cytochrome b-c1 complex subunit 10 [K00420]
cox7a2b (100535363): cytochrome c oxidase subunit 7a [K02270]
100535765
ndufv3 (100537318): NADH dehydrogenase [ubiquinone] flavoprotein 3, mitochondrial isoform X1 [K03944]
atp6v1c2 (100538220): V-type proton ATPase subunit C 1-B [K02148]
101886904
znf408 (108004540): zinc finger protein 408 [K24372]
atp6v1e1a (108179059): V-type proton ATPase subunit E 1a [K02150]
mt-cyb (140512): cytochrome b [K00412]
mt-atp6 (140519): ATP synthase F0 subunit 6 [K02126]
mt-atp8 (140520): ATP synthase F0 subunit 8 [K02125]
mt-co1 (140539): cytochrome c oxidase subunit I [K02256; EC 7.1.1.9]
mt-co2 (140540): cytochrome c oxidase subunit II [K02261]
mt-co3 (140541): cytochrome c oxidase subunit III [K02262]
coxfa4l2 (141386390): NADH dehydrogenase (ubiquinone) 1 alpha subcomplex subunit 4 [K03948]
atp6v1e1b (192335): V-type proton ATPase subunit E 1 [K02150]
atp6v0ca (192336): ATPase H+ transporting V0 subunit ca [K02155]
atp6ap1b (195824): V-type proton ATPase subunit S1b [K03662]
atp6v1h (286779): V-type proton ATPase subunit H isoform 1 [K02144]
atp6v0b (321724): V-type proton ATPase 21 kDa proteolipid subunit c'' [K03661]
ndufa10 (321951): NADH dehydrogenase [ubiquinone] 1 alpha subcomplex subunit 10, mitochondrial [K03954]
322350
uqcrc2b (322549): cytochrome b-c1 complex subunit 2, mitochondrial [K00415]
atp6v0d1 (322811): V-type proton ATPase subunit d 1 [K02146]
atp6v0a1a (324307): V-type proton ATPase 116 kDa subunit a isoform 1a [K02154]
atp6v0cb (325402): ATPase H+ transporting V0 subunit cb [K02155]
ndufab1b (325712): acyl carrier protein, mitochondrial [K03955]
cox5ab (326962): cytochrome c oxidase subunit Vab [K02264]
cox4i1 (326975): cytochrome c oxidase subunit 4 isoform 1, mitochondrial [K02263]
atp5mg (326977): ATP synthase subunit g, mitochondrial [K02140]
pfkfb1 (327453): 6-phosphofructo-2-kinase/fructose-2, 6-bisphosphatase 1 [K19028; EC 2.7.1.105, 3.1.3.46]
atp6v1g1 (335025): V-type proton ATPase subunit G 1 [K02152]
atp5po (335191): ATP synthase subunit O, mitochondrial [K02137]
atp5f1d (335709): ATP synthase subunit delta, mitochondrial [K02134]
cox7a2l (335751): cytochrome c oxidase subunit VIIa polypeptide 3 [K02270]
cox6a1 (335774): cytochrome c oxidase subunit 6A1, mitochondrial [K02266]
cox7c (336118): cytochrome c oxidase, subunit VIIc [K02272]
atp5f1c (336957): ATP synthase subunit gamma, mitochondrial isoform b [K02136]
atp6v1ab (337583): V-type proton ATPase catalytic subunit A [K02145; EC 7.1.2.2]
atp6v1b2a (359839): V-type proton ATPase subunit B, kidney isoform [K02147]
atp6v1b2b (359840): V-type proton ATPase subunit B, brain isoform [K02147]
atp6v1c1a (368907): V-type proton ATPase subunit C 1-A [K02148]
scd (386661): stearoyl-CoA desaturase (Delta-9 desaturase) [K00507; EC 1.14.19.1]
pfkfb4b (386663): 6-phosphofructo-2-kinase/fructose-2, 6-bisphosphatase 4b [K19030; EC 2.7.1.105, 3.1.3.46]
cox6b2 (393478): cytochrome c oxidase subunit VIb polypeptide 2 [K02267]
ndufa11 (393497): NADH dehydrogenase [ubiquinone] 1 alpha subcomplex subunit 11 [K03956]
pdhx (393532): dihydrolipoamide dehydrogenase-binding protein of pyruvate dehydrogenase complex [K13997]
atp5pd (393675): ATP synthase subunit d, mitochondrial [K02138]
ndufa13 (393687): NADH dehydrogenase [ubiquinone] 1 alpha subcomplex subunit 13 [K11353]
ndufa8 (393700): NADH dehydrogenase [ubiquinone] 1 alpha subcomplex subunit 8 [K03952]
ndufb10 (393703): NADH dehydrogenase [ubiquinone] 1 beta subcomplex subunit 10 [K03966]
ndufb2 (393764): NADH dehydrogenase [ubiquinone] 1 beta subcomplex subunit 2, mitochondrial [K03958]
cox4i2 (393776): cytochrome c oxidase subunit IV isoform 2 [K02263]
ndufb6 (393781): NADH dehydrogenase [ubiquinone] 1 beta subcomplex subunit 6 [K03962]
uqcrc1 (393793): cytochrome b-c1 complex subunit 1, mitochondrial [K00414]
ndufb7 (393821): NADH dehydrogenase [ubiquinone] 1 beta subcomplex subunit 7 [K03963]
ndufb8 (393829): NADH dehydrogenase [ubiquinone] 1 beta subcomplex subunit 8, mitochondrial [K03964]
atp6v1d (393935): V-type proton ATPase subunit D [K02149]
ndufa6 (393943): NADH dehydrogenase [ubiquinone] 1 alpha subcomplex subunit 6 [K03950]
pfkfb2a (393983): 6-phosphofructo-2-kinase/fructose-2, 6-bisphosphatase 2a [K19029; EC 2.7.1.105, 3.1.3.46]
slc33a1 (394083): MFS transporter, PAT family, solute carrier family 33 (acetyl-CoA transportor), member 1 [K03372; EC 2.3.1.-]
atp6v1aa (394110): ATPase H+ transporting V1 subunit Aa [K02145; EC 7.1.2.2]
atp5mc3a (394151): ATP synthase F(0) complex subunit C3, mitochondrial [K02128]
cox4i1l (402880): cytochrome c oxidase subunit 4 isoform 1, mitochondrial [K02263]
atp5mf (402883): ATP synthase subunit f, mitochondrial [K02130]
st6gal2a (403116): beta-galactoside alpha-2,6-sialyltransferase 2 [K00779; EC 2.4.3.1]
glcea (405776): heparosan-N-sulfate-glucuronate 5-epimerase [K01793; EC 5.1.3.17]
405854
coxfa4b (406298): cytochrome c oxidase subunit NDUFA4 [K03948]
atp5mc1 (406301): ATP synthase F(0) complex subunit C1, mitochondrial [K02128]
ndufb4 (406306): NADH dehydrogenase [ubiquinone] 1 beta subcomplex subunit 4 [K03960]
tcirg1b (406342): T cell immune regulator 1, ATPase H+ transporting V0 subunit a3b [K02154]
uqcrfs1 (406359): cytochrome b-c1 complex subunit Rieske, mitochondrial [K00411; EC 7.1.1.8]
atp5pf (406599): ATP synthase-coupling factor 6, mitochondrial [K02131]
coxfa4a (406726): NADH dehydrogenase (ubiquinone) 1 alpha subcomplex 4, like [K03948]
cycsb (415158): cytochrome c [K08738]
pigk (415239): GPI-anchor transamidase subunit K [K05290]
ndufa1 (415243): NADH dehydrogenase [ubiquinone] 1 alpha subcomplex subunit 1 [K03945]
cox5ba (415253): uncharacterized protein LOC415253 [K02265]
uqcrq (436768): cytochrome b-c1 complex subunit 8 [K00418]
atp6v1f (436799): V-type proton ATPase subunit F [K02151]
uqcrc2a (436930): ubiquinol-cytochrome c reductase core protein II [K00415]
cox6b1 (436968): cytochrome c oxidase subunit VIb-like [K02267]
ndufa7 (445042): NADH dehydrogenase [ubiquinone] 1 alpha subcomplex subunit 7 [K03951]
b3gat2 (445060): galactosylgalactosylxylosylprotein 3-beta-glucuronosyltransferase 2 [K10157; EC 2.4.1.135]
ndufa3 (445122): NADH dehydrogenase [ubiquinone] 1 alpha subcomplex subunit 3 [K03947]
chst10 (445322): carbohydrate 3-sulfotransferase 10 [K09674; EC 2.8.2.-]
fuom (447896): L-fucose mutarotase [K02431; EC 5.1.3.29]
ndufs6 (447913): NADH dehydrogenase [ubiquinone] iron-sulfur protein 6, mitochondrial [K03939]
cox17 (447914): COX17 homolog, cytochrome c oxidase assembly protein [K02260]
cox6a2 (447942): cytochrome c oxidase subunit VIa-like [K02266]
atp6v1c1b (449655): V-type proton ATPase subunit C 1-B [K02148]
atp5pb (449787): ATP synthase F(0) complex subunit B1, mitochondrial [K02127]
atp6v0e1 (450017): V-type proton ATPase subunit e 1 [K02153]
492807
cox6c (494577): cytochrome c oxidase polypeptide VIc-like [K02268]
ndufa5 (541328): NADH dehydrogenase [ubiquinone] 1 alpha subcomplex subunit 5 [K03949]
ndufa9a (541331): NADH dehydrogenase [ubiquinone] 1 alpha subcomplex subunit 9, mitochondrial [K03953]
ndufc2 (541390): NADH dehydrogenase [ubiquinone] 1 subunit C2 [K03968]
b3gat1a (548607): galactosylgalactosylxylosylprotein 3-beta-glucuronosyltransferase 1 [K00735; EC 2.4.1.135]
gnpda1 (550565): glucosamine-6-phosphate deaminase [K02564; EC 3.5.99.6]
b4galnt3b (553524): beta-1,4-N-acetylgalactosaminyltransferase 3 [K09656; EC 2.4.1.244]
ndufs5 (553660): NADH dehydrogenase [ubiquinone] iron-sulfur protein 5 [K03938]
atp6v0a1b (553691): V-type proton ATPase 116 kDa subunit a isoform 1b [K02154]
scdb (553734): stearoyl-CoA desaturase (Delta-9 desaturase) [K00507; EC 1.14.19.1]
atp5f1a (553755): ATP synthase subunit alpha, mitochondrial [K02132]
atp6v0e2 (553767): ATPase H+ transporting V0 subunit E2 [K02153]
cox5aa (554101): cytochrome c oxidase subunit Vaa [K02264]
cox7a2a (554103): cytochrome c oxidase subunit VIIa polypeptide 2a (liver) [K02270]
ndufa2 (554125): NADH dehydrogenase [ubiquinone] 1 alpha subcomplex subunit 2 [K03946]
atp5f1b (554135): ATP synthase subunit beta, mitochondrial [K02133; EC 7.1.2.2]
uqcrb (554154): cytochrome b-c1 complex subunit 7 [K00417]
gpaa1 (555496): GPI-anchor transamidase subunit GAA1 [K05289]
pfkfb4a (556190): 6-phosphofructo-2-kinase/fructose-2, 6-bisphosphatase 4a isoform 1 [K19030; EC 2.7.1.105, 3.1.3.46]
gnpda2 (556291): glucosamine-6-phosphate deaminase [K02564; EC 3.5.99.6]
ndufa12 (556538): NADH dehydrogenase [ubiquinone] 1 alpha subcomplex subunit 12 [K11352]
pigt (556667): GPI-anchor transamidase subunit T [K05292]
cox8a (557348): cytochrome c oxidase subunit VIIIA (ubiquitous) [K02273]
b4galnt4b (559305): beta-1,4-N-acetylgalactosaminyltransferase 4 [K09657; EC 2.4.1.244]
atp5mea (559659): ATP synthase, H+ transporting, mitochondrial F0 complex, subunit E-like [K02129]
pigu (560242): GPI-anchor transamidase subunit U [K05293]
560826
atp6v0a2b (561117): V-type proton ATPase 116 kDa subunit a isoform 2b [K02154]
atp6v0a2a (561469): V-type proton ATPase 116 kDa subunit a 2 isoform X1 [K02154]
ndufb11 (562219): NADH dehydrogenase [ubiquinone] 1 beta subcomplex subunit 11, mitochondrial [K11351]
cox7b (563476): cytochrome c oxidase subunit VIIb [K02271]
cyc1 (564379): cytochrome c-1 [K00413]
pfkfb2b (564852): 6-phosphofructo-2-kinase/fructose-2, 6-bisphosphatase 2 isoform X1 [K19029; EC 2.7.1.105, 3.1.3.46]
b4galnt4a (565184): beta-1,4-N-acetylgalactosaminyltransferase 4 [K09657; EC 2.4.1.244]
uqcrh (566723): cytochrome b-c1 complex subunit 6, mitochondrial [K00416]
cox8b (569770): uncharacterized protein LOC569770 [K02273]
ndst1b (570459): heparan sulfate N-deacetylase/N-sulfotransferase NDST1 [K02576; EC 3.5.1.-, 2.8.2.8]
ndufb9 (573021): NADH dehydrogenase [ubiquinone] 1 beta subcomplex subunit 9 [K03965]
ndufab1a (573619): NADH dehydrogenase (ubiquinone) 1, alpha/beta subcomplex 1-like [K03955]
ndufs4 (573689): NADH dehydrogenase [ubiquinone] iron-sulfur protein 4, mitochondrial [K03937]
cox5b2 (751638): cytochrome c oxidase subunit Vb 2 [K02265]
cox7a1 (767664): cytochrome c oxidase subunit 7a [K02270]
pigs (767675): GPI-anchor transamidase subunit S [K05291]
atp5meb (767750): ATP synthase subunit e, mitochondrial [K02129]
ndst2a (793524): heparan sulfate N-deacetylase/N-sulfotransferase NDST2 [K02577; EC 3.5.1.-, 2.8.2.8]
793671
si:ch211-269c21.2 (795008): carbohydrate 4-sulfotransferase 8 [K09672; EC 2.8.2.-]
chst8 (796549): carbohydrate 4-sulfotransferase 8 [K09672; EC 2.8.2.-]
ndufb5 (797063): NADH dehydrogenase [ubiquinone] 1 beta subcomplex subunit 5, mitochondrial [K03961]
st6gal2b (797439): beta-galactoside alpha-2,6-sialyltransferase 2b [K00779; EC 2.4.3.1]
ndst2b (798226): heparan sulfate N-deacetylase/N-sulfotransferase NDST2 [K02577; EC 3.5.1.-, 2.8.2.8]
atp5f1e (798291): ATP synthase subunit epsilon, mitochondrial [K02135]
atp5mc3b (81541): ATP synthase membrane subunit c locus 3b [K02128]

This pathway is Metabolic pathways - Danio rerio (zebrafish).
KEGG pathway dre01100

Modules complete in this genome:
Steroid hormone biosynthesis, cholesterol => pregnenolone => progesterone (M00107)
C21-Steroid hormone biosynthesis, progesterone => cortisol/cortisone (M00109)
C19/C18-Steroid hormone biosynthesis, pregnenolone => androstenedione => estrone (M00110)
Serine biosynthesis, glycerate-3P => serine (M00020)
GABA (gamma-Aminobutyrate) shunt (M00027)
Thyroid hormone biosynthesis, tyrosine => triiodothyronine/thyroxine (M00043)
C10-C20 isoprenoid biosynthesis, non-plant eukaryotes (M00367)
Urea cycle (M00029)
Methionine degradation (M00035)
Ubiquinone biosynthesis, eukaryotes, 4-hydroxybenzoate + polyprenyl-PP => ubiquinone (M00128)
Pyrimidine degradation, uracil => beta-alanine, thymine => 3-aminoisobutanoate (M00046)
De novo purine biosynthesis, PRPP + glutamine => IMP (M00048)
Adenine ribonucleotide biosynthesis, IMP => ADP,ATP (M00049)
Guanine ribonucleotide biosynthesis, IMP => GDP,GTP (M00050)
Pyrimidine ribonucleotide biosynthesis, UMP => UDP/UTP,CDP/CTP (M00052)
Inositol phosphate metabolism, PI=> PIP2 => Ins(1,4,5)P3 => Ins(1,3,4,5)P4 (M00130)
Inositol phosphate metabolism, Ins(1,3,4,5)P4 => Ins(1,3,4)P3 => myo-inositol (M00131)
Inositol phosphate metabolism, Ins(1,3,4)P3 => phytate (M00132)
Polyamine biosynthesis, arginine => ornithine => putrescine (M00134)
Lysine degradation, lysine => saccharopine => acetoacetyl-CoA (M00032)
Deoxyribonucleotide biosynthesis, ADP/GDP/CDP/UDP => dATP/dGTP/dCTP/dUTP (M00053)
Methionine salvage pathway (M00034)
Leucine degradation, leucine => acetoacetate + acetyl-CoA (M00036)
beta-Oxidation, acyl-CoA synthesis (M00086)
GABA biosynthesis, eukaryotes, putrescine => GABA (M00135)
Lactosylceramide biosynthesis (M00066)
C1-unit interconversion, eukaryotes (M00141)
NADH:ubiquinone oxidoreductase, mitochondria (M00142)
N-glycan precursor biosynthesis (M00055)
Glycosaminoglycan biosynthesis, linkage tetrasaccharide (M00057)
Glycosaminoglycan biosynthesis, chondroitin sulfate backbone (M00058)
Glycosaminoglycan biosynthesis, heparan sulfate backbone (M00059)
Cysteine biosynthesis, homocysteine + serine => cysteine (M00338)
Melatonin biosynthesis, animals, tryptophan => serotonin => melatonin (M00037)
Tryptophan metabolism, tryptophan => kynurenine => 2-aminomuconate (M00038)
Catecholamine biosynthesis, tyrosine => dopamine => noradrenaline => adrenaline (M00042)
Tyrosine degradation, tyrosine => homogentisate (M00044)
Histidine degradation, histidine => N-formiminoglutamate => glutamate (M00045)
Creatine pathway (M00047)
NADH dehydrogenase (ubiquinone) Fe-S protein/flavoprotein complex, mitochondria (M00143)
NADH dehydrogenase (ubiquinone) 1 alpha subcomplex (M00146)
Succinate dehydrogenase (ubiquinone) (M00148)
Citrate cycle, first carbon oxidation, oxaloacetate => 2-oxoglutarate (M00010)
Citrate cycle, second carbon oxidation, 2-oxoglutarate => oxaloacetate (M00011)
Glycolysis, core module involving three-carbon compounds (M00002)
Gluconeogenesis, oxaloacetate => fructose-6P (M00003)
Pentose phosphate pathway (Pentose phosphate cycle) (M00004)
PRPP biosynthesis, ribose-5P => PRPP (M00005)
Pentose phosphate pathway, oxidative phase, glucose-6P => ribulose-5P (M00006)
Glycolysis (Embden-Meyerhof pathway), glucose => pyruvate (M00001)
Glutathione biosynthesis, glutamate => glutathione (M00118)
Fatty acid elongation in endoplasmic reticulum (M00415)
Pentose phosphate pathway, non-oxidative phase, fructose-6P => ribose-5P (M00007)
Citrate cycle (TCA cycle, Krebs cycle) (M00009)
Cholecalciferol biosynthesis (M00103)
Glucuronate pathway (uronate pathway) (M00014)
Proline biosynthesis, glutamate => proline (M00015)
Coenzyme A biosynthesis, pantothenate => CoA (M00120)
C5 isoprenoid biosynthesis, mevalonate pathway (M00095)
Acylglycerol degradation (M00098)
Sphingosine biosynthesis (M00099)
Sphingosine degradation (M00100)
Cholesterol biosynthesis, FPP => cholesterol (M00101)
Propanoyl-CoA metabolism, propanoyl-CoA => succinyl-CoA (M00741)
Purine degradation, xanthine => urea (M00546)
Cytochrome bc1 complex respiratory unit (M00151)
Cytochrome bc1 complex (M00152)
Cytochrome c oxidase (M00154)
UDP-Glc biosynthesis, Glc => UDP-Glc (M00549)
Betaine biosynthesis, choline => betaine (M00555)
Glycine cleavage system (M00621)
Galactose degradation, Leloir pathway, galactose => alpha-D-glucose-1P (M00632)
UDP-Gal biosynthesis, Gal => UDP-Gal (M00554)
Sulfoglycolipids biosynthesis, ceramide/1-alkyl-2-acylglycerol => sulfatide/seminolipid (M00067)
Glycosphingolipid biosynthesis, ganglio series, LacCer => GT3 (M00069)
Glycosphingolipid biosynthesis, lacto-series, LacCer => Lc4Cer (M00070)
Glycosphingolipid biosynthesis, neolacto-series, LacCer => nLc4Cer (M00071)
N-glycosylation by oligosaccharyltransferase (M00072)
N-glycan precursor trimming (M00073)
N-glycan biosynthesis, complex type (M00075)
Dermatan sulfate degradation (M00076)
Chondroitin sulfate degradation (M00077)
F-type ATPase, eukaryotes (M00158)
V-type ATPase, eukaryotes (M00160)
Heparan sulfate degradation (M00078)
Keratan sulfate degradation (M00079)
Fatty acid biosynthesis, initiation (M00082)
Fatty acid biosynthesis, elongation (M00083)
Pyruvate oxidation, pyruvate => acetyl-CoA (M00307)
Fatty acid elongation in mitochondria (M00085)
beta-Oxidation (M00087)
Triacylglycerol biosynthesis (M00089)
Phosphatidylcholine (PC) biosynthesis, choline => PC (M00090)
Phosphatidylcholine (PC) biosynthesis, PE => PC (M00091)
Phosphatidylethanolamine (PE) biosynthesis, ethanolamine => PE (M00092)
Ceramide biosynthesis (M00094)
beta-Oxidation, peroxisome, VLCFA (M00861)
Heme biosynthesis, animals and fungi, glycine => heme (M00868)
Tetrahydrobiopterin biosynthesis, GTP => BH4 (M00842)
Arginine biosynthesis, ornithine => arginine (M00844)
Glycogen degradation, glycogen => glucose-6P (M00855)
Glycogen biosynthesis, glucose-1P => glycogen/starch (M00854)
Lipoic acid biosynthesis, eukaryotes, octanoyl-ACP => dihydrolipoyl-H (M00882)
Lipoic acid biosynthesis, animals and bacteria, octanoyl-ACP => dihydrolipoyl-H => dihydrolipoyl-E2 (M00883)
Molybdenum cofactor biosynthesis, GTP => molybdenum cofactor (M00880)
UDP-GlcNAc biosynthesis, eukaryotes, Fru-6P => UDP-GlcNAc (M00892)
O-glycan biosynthesis, mannose type (core M3) (M00872)
Pyrimidine deoxyribonucleotide biosynthesis, UDP => dTTP (M00938)
Proline degradation, proline => glutamate (M00970)
Proline metabolism (M00972)
Guanine ribonucleotide degradation, GMP => Urate (M00959)
CMP-Neu5Ac/Neu5Gc biosynthesis, animals, UDP-GlcNAc => CMP-Neu5Ac => CMP-Neu5Gc (M00955)
Betaine metabolism, animals, betaine => glycine (M00974)
Adenine ribonucleotide degradation, AMP => Urate (M00958)
GDP-L-Fuc biosynthesis, GDP-Man => GDP-L-Fuc (M01016)
GPI-anchor remodeling (M00983)
UDP-GlcNAc biosynthesis, GlcNAc => UDP-GlcNAc (M01003)
GDP-Man biosynthesis, Man => GDP-Man (M01015)
GDP-L-Fuc biosynthesis, L-Fuc => GDP-L-Fuc (M01001)
GDP-Man biosynthesis, Fru-6P => GDP-Man (M01000)
C19-Steroid hormone biosynthesis, pregnenolone => testosterone => dihydrotestosterone (M00976)
